Valine, leucine and isoleucine degradation in an organism or community that the file does not name
Subsystem of BF_SR_Cellulose (itsamit/BovineGut), a genome-scale metabolic model of an organism or community that the file does not name. It holds 11 reactions and 7 genes.
The model file names no subsystems; reactions are grouped by the subsystem or pathway that their identifiers have in BiGG, VMH, KEGG or MetaCyc, so a group may be only a fragment of its pathway.

reaction | equation | compartment | EC | gene rule | PMID
L-Isoleucine:2-oxoglutarate aminotransferase | L-Isoleucine + 2-Oxoglutarate ⇌ 3MOP + L-Glutamate | c0sr | 2.6.1.42 | fig|6666666.1104745.peg.2542 | -
L-Valine:2-oxoglutarate aminotransferase | L-Valine + 2-Oxoglutarate ⇌ L-Glutamate + 3-Methyl-2-oxobutanoate | c0sr | 2.6.1.42, 2.6.1.6 | fig|6666666.1104745.peg.2542 | -
L-Leucine:2-oxoglutarate aminotransferase | 2-Oxoglutarate + L-Leucine ⇌ L-Glutamate + 4MOP | c0sr | 2.6.1.42, 2.6.1.6, 2.6.1.67 | fig|6666666.1104745.peg.2542 | -
(S)-3-Hydroxyisobutyryl-CoA hydro-lyase | Methacrylyl-CoA + H2O ⇌ (S)-3-Hydroxyisobutyryl-CoA | c0sr | 4.2.1.17 | fig|6666666.1104745.peg.365 | -
(2S,3S)-3-Hydroxy-2-methylbutanoyl-CoA hydro-liase | 2-methyl-3-hydroxy-butyryl-CoA ⇌ Tiglyl-CoA + H2O | c0sr | 4.2.1.17 | fig|6666666.1104745.peg.365 | -
Methylmalonyl CoA epimerase | L-methylmalonyl-CoA ⇌ D-methylmalonyl-CoA | c0sr | 5.1.99.1 | fig|6666666.1104745.peg.564 | -
Methylmalonyl CoA CoA carbonylmutase | L-methylmalonyl-CoA ⇌ Succinyl-CoA | c0sr | 5.4.99.2 | fig|6666666.1104745.peg.567 | -
L-Isoleucine:2-oxoglutarate aminotransferase | L-Isoleucine + 2-Oxoglutarate ⇌ 3MOP + L-Glutamate | c0bf | 2.6.1.42 | fig|6666666.1032887.peg.2238 | -
L-Valine:2-oxoglutarate aminotransferase | 2-Oxoglutarate + L-Valine ⇌ L-Glutamate + 3-Methyl-2-oxobutanoate | c0bf | 2.6.1.42, 2.6.1.6 | fig|6666666.1032887.peg.2238 | -
L-Leucine:2-oxoglutarate aminotransferase | 2-Oxoglutarate + L-Leucine ⇌ L-Glutamate + 4MOP | c0bf | 2.6.1.42, 2.6.1.6, 2.6.1.67 | fig|6666666.1032887.peg.2238 | -
acetyl CoA propanoyl CoA 2 C acetyltransferase | Acetyl-CoA + Propionyl-CoA ⇌ 2-Methylacetoacetyl-CoA + CoA | c0bf | 2.3.1.16, 2.3.1.9 | fig|6666666.1032887.peg.4103 or fig|6666666.1032887.peg.3546 | -